A KEGG organism pathway
Organism: Shewanella aegiceratis (Prokaryotes > Bacteria > other Gammaproteobacteria > Shewanella)
Genes are placed on KEGG's reference pathway by orthology. The organism may not use every step.

## Reaction sequence 1
1) D-Fructose 6-phosphate => D-Glucosamine 6-phosphate. L-Glutamine + D-Fructose 6-phosphate <=> L-Glutamate + D-Glucosamine 6-phosphate (R00768, EC 2.6.1.16). Catalysed by glutamine---fructose-6-phosphate transaminase (isomerizing): glmS (K0H80_19565).
2) D-Glucosamine 6-phosphate => alpha-D-Glucosamine 1-phosphate. alpha-D-Glucosamine 1-phosphate <=> D-Glucosamine 6-phosphate (R02060, EC 5.4.2.10). Catalysed by phosphoglucosamine mutase: glmM (K0H80_14470).
3) alpha-D-Glucosamine 1-phosphate => N-Acetyl-alpha-D-glucosamine 1-phosphate. Acetyl-CoA + alpha-D-Glucosamine 1-phosphate <=> CoA + N-Acetyl-alpha-D-glucosamine 1-phosphate (R05332, EC 2.3.1.157). Catalysed by bifunctional UDP-N-acetylglucosamine pyrophosphorylase / glucosamine-1-phosphate N-acetyltransferase: glmU (K0H80_19580).
4) N-Acetyl-alpha-D-glucosamine 1-phosphate => UDP-N-acetyl-alpha-D-glucosamine. UTP + N-Acetyl-alpha-D-glucosamine 1-phosphate <=> Diphosphate + UDP-N-acetyl-alpha-D-glucosamine (R00416, EC 2.7.7.23). Catalysed by bifunctional UDP-N-acetylglucosamine pyrophosphorylase / glucosamine-1-phosphate N-acetyltransferase: glmU.
5) UDP-N-acetyl-alpha-D-glucosamine => UDP-N-acetyl-3-(1-carboxyvinyl)-D-glucosamine. Phosphoenolpyruvate + UDP-N-acetyl-alpha-D-glucosamine <=> UDP-N-acetyl-3-(1-carboxyvinyl)-D-glucosamine + Orthophosphate (R00660, EC 2.5.1.7). Catalysed by UDP-N-acetylglucosamine 1-carboxyvinyltransferase: murA (K0H80_16815).
6) UDP-N-acetyl-3-(1-carboxyvinyl)-D-glucosamine => UDP-N-acetylmuramate. UDP-N-acetylmuramate + NAD+ <=> UDP-N-acetyl-3-(1-carboxyvinyl)-D-glucosamine + NADH + H+ (R03191, EC 1.3.1.98). Catalysed by UDP-N-acetylmuramate dehydrogenase: murB (K0H80_00725). Alternatively: UDP-N-acetylmuramate + NADP+ <=> UDP-N-acetyl-3-(1-carboxyvinyl)-D-glucosamine + NADPH + H+ (R03192, EC 1.3.1.98). Catalysed by UDP-N-acetylmuramate dehydrogenase: murB.

## Reaction sequence 2
1) Sedoheptulose 7-phosphate <=> D-glycero-beta-D-manno-Heptose 7-phosphate (R05645, EC 5.3.1.28). Catalysed by D-sedoheptulose 7-phosphate isomerase: K0H80_01180.
2) D-glycero-beta-D-manno-Heptose 7-phosphate => D-glycero-beta-D-manno-Heptose 1,7-bisphosphate. ATP + D-glycero-beta-D-manno-Heptose 7-phosphate <=> ADP + D-glycero-beta-D-manno-Heptose 1,7-bisphosphate (R05646, EC 2.7.1.167). Catalysed by D-beta-D-heptose 7-phosphate kinase / D-beta-D-heptose 1-phosphate adenosyltransferase: hldE (K0H80_03350).
3) D-glycero-beta-D-manno-Heptose 1,7-bisphosphate => D-glycero-beta-D-manno-Heptose 1-phosphate. D-glycero-beta-D-manno-Heptose 1,7-bisphosphate + H2O <=> D-glycero-beta-D-manno-Heptose 1-phosphate + Orthophosphate (R05647, EC 3.1.3.82). Catalysed by D-glycero-D-manno-heptose 1,7-bisphosphate phosphatase: gmhB (K0H80_12045).
4) D-glycero-beta-D-manno-Heptose 1-phosphate => ADP-D-glycero-beta-D-manno-heptose. ATP + D-glycero-beta-D-manno-Heptose 1-phosphate <=> Diphosphate + ADP-D-glycero-beta-D-manno-heptose (R05644, EC 2.7.7.70). Catalysed by D-beta-D-heptose 7-phosphate kinase / D-beta-D-heptose 1-phosphate adenosyltransferase: hldE.
5) ADP-D-glycero-beta-D-manno-heptose <=> ADP-L-glycero-beta-D-manno-heptose (R05176, EC 5.1.3.20). Catalysed by ADP-L-glycero-D-manno-heptose 6-epimerase: rfaD (K0H80_18905).

## Reaction sequence 3
1) D-Ribulose 5-phosphate => D-Arabinose 5-phosphate. D-Arabinose 5-phosphate <=> D-Ribulose 5-phosphate (R01530, EC 5.3.1.13). Catalysed by arabinose-5-phosphate isomerase: K0H80_16855.
2) D-Arabinose 5-phosphate => 3-Deoxy-D-manno-octulosonate 8-phosphate. 3-Deoxy-D-manno-octulosonate 8-phosphate + Orthophosphate <=> Phosphoenolpyruvate + D-Arabinose 5-phosphate + H2O (R03254, EC 2.5.1.55). Catalysed by 2-dehydro-3-deoxyphosphooctonate aldolase (KDO 8-P synthase): kdsA (K0H80_14825).
3) 3-Deoxy-D-manno-octulosonate 8-phosphate => 3-Deoxy-D-manno-octulosonate. 3-Deoxy-D-manno-octulosonate 8-phosphate + H2O <=> 3-Deoxy-D-manno-octulosonate + Orthophosphate (R03350, EC 3.1.3.45). Catalysed by 3-deoxy-D-manno-octulosonate 8-phosphate phosphatase (KDO 8-P phosphatase): kdsC (K0H80_16860).
4) 3-Deoxy-D-manno-octulosonate => CMP-3-deoxy-D-manno-octulosonate. CTP + 3-Deoxy-D-manno-octulosonate <=> Diphosphate + CMP-3-deoxy-D-manno-octulosonate (R03351, EC 2.7.7.38). Catalysed by 3-deoxy-manno-octulosonate cytidylyltransferase (CMP-KDO synthetase): kdsB (K0H80_09435).

## Reaction sequence 4
1) D-Glucose 1-phosphate => dTDP-glucose. dTTP + D-Glucose 1-phosphate <=> Diphosphate + dTDP-glucose (R02328, EC 2.7.7.24). Catalysed by glucose-1-phosphate thymidylyltransferase: rfbA (K0H80_06985).
2) dTDP-glucose => dTDP-4-oxo-6-deoxy-D-glucose. dTDP-glucose <=> dTDP-4-oxo-6-deoxy-D-glucose + H2O (R06513, EC 4.2.1.46). Catalysed by dTDP-glucose 4,6-dehydratase: rfbB (K0H80_06980), rfbB (K0H80_18955).
3) dTDP-4-oxo-6-deoxy-D-glucose <=> dTDP-4-dehydro-beta-L-rhamnose (R06514, EC 5.1.3.13). Catalysed by dTDP-4-dehydrorhamnose 3,5-epimerase: rfbC (K0H80_18950).
4) dTDP-4-dehydro-beta-L-rhamnose => dTDP-L-rhamnose. dTDP-L-rhamnose + NADP+ <=> dTDP-4-dehydro-beta-L-rhamnose + NADPH + H+ (R02777, EC 1.1.1.133). Catalysed by dTDP-4-dehydrorhamnose reductase: rfbD (K0H80_18960).

## Reaction sequence 5
1) 1,6-Anhydro-N-acetyl-beta-muramate => N-Acetylmuramic acid 6-phosphate. ATP + 1,6-Anhydro-N-acetyl-beta-muramate + H2O <=> ADP + N-Acetylmuramic acid 6-phosphate (R12755, EC 2.7.1.170). Catalysed by anhydro-N-acetylmuramic acid kinase: K0H80_05085.
2) N-Acetylmuramic acid 6-phosphate => N-Acetylmuramate. N-Acetylmuramic acid 6-phosphate + H2O <=> N-Acetylmuramate + Orthophosphate (R11785, EC 3.1.3.105). Catalysed by N-acetyl-D-muramate 6-phosphate phosphatase: K0H80_09900.
3) N-Acetylmuramate => N-Acetylmuramic acid alpha-1-phosphate. N-Acetylmuramate + ATP <=> N-Acetylmuramic acid alpha-1-phosphate + ADP (R11024, EC 2.7.1.221). Catalysed by N-acetylmuramate 1-kinase: K0H80_04470.
4) N-Acetylmuramic acid alpha-1-phosphate => UDP-N-acetylmuramate. N-Acetylmuramic acid alpha-1-phosphate + UTP <=> UDP-N-acetylmuramate + Diphosphate (R11025, EC 2.7.7.99). Catalysed by N-acetyl-alpha-D-muramate 1-phosphate uridylyltransferase: K0H80_04475.

## Reaction sequence 6
1) alpha-D-Galactose => alpha-D-Galactose 1-phosphate. ATP + alpha-D-Galactose <=> ADP + alpha-D-Galactose 1-phosphate (R01092, EC 2.7.1.6). Catalysed by galactokinase: galK (K0H80_11665), galK (K0H80_16680).
2) alpha-D-Galactose 1-phosphate => UDP-alpha-D-galactose. UDP-glucose + alpha-D-Galactose 1-phosphate <=> D-Glucose 1-phosphate + UDP-alpha-D-galactose (R00955, EC 2.7.7.12). Catalysed by UDPglucose--hexose-1-phosphate uridylyltransferase: K0H80_11670.

## Reaction sequence 7
1) UDP-N-acetyl-alpha-D-glucosamine <=> UDP-N-acetyl-D-mannosamine (R00420, EC 5.1.3.14). Catalysed by UDP-N-acetylglucosamine 2-epimerase (non-hydrolysing): wecB (K0H80_06970).
2) UDP-N-acetyl-D-mannosamine => UDP-N-acetyl-D-mannosaminouronate. UDP-N-acetyl-D-mannosamine + 2 NAD+ + H2O <=> UDP-N-acetyl-D-mannosaminouronate + 2 NADH + 2 H+ (R03317, EC 1.1.1.336). Catalysed by UDP-N-acetyl-D-mannosaminuronic acid dehydrogenase: wecC (K0H80_06975).

## Reaction sequence 8 (genes listed for only part of it)
1) alpha-D-Glucose => alpha-D-Glucose 6-phosphate. Reaction R01786 or R02189. No gene is listed for this step.
2) alpha-D-Glucose 6-phosphate => D-Glucose 1-phosphate. D-Glucose 1-phosphate <=> alpha-D-Glucose 6-phosphate (R00959, EC 5.4.2.2). Catalysed by phosphoglucomutase: pgm (K0H80_09770).
3) D-Glucose 1-phosphate => UDP-glucose. UTP + D-Glucose 1-phosphate <=> Diphosphate + UDP-glucose (R00289, EC 2.7.7.9). Catalysed by UTP--glucose-1-phosphate uridylyltransferase: galU (K0H80_07050), galU (K0H80_07200).

## Reaction sequence 9 (genes listed for only part of it)
1) Sedoheptulose 7-phosphate <=> D-glycero-alpha-D-manno-Heptose 7-phosphate (R09769, EC 5.3.1.28). Catalysed by D-sedoheptulose 7-phosphate isomerase: K0H80_01180.
2) D-glycero-alpha-D-manno-Heptose 7-phosphate => D-glycero-alpha-D-manno-Heptose 1,7-bisphosphate. Reaction R09770. No gene is listed for this step.
3) D-glycero-alpha-D-manno-Heptose 1,7-bisphosphate => D-glycero-alpha-D-manno-Heptose 1-phosphate. D-glycero-alpha-D-manno-Heptose 1,7-bisphosphate + H2O <=> D-glycero-alpha-D-manno-Heptose 1-phosphate + Orthophosphate (R09771, EC 3.1.3.83). Catalysed by D-glycero-D-manno-heptose 1,7-bisphosphate phosphatase: gmhB.
4) D-glycero-alpha-D-manno-Heptose 1-phosphate => GDP-D-glycero-alpha-D-manno-heptose. Reaction R09772. No gene is listed for this step.

## Further reactions
- UDP-N-acetyl-alpha-D-glucosamine => UDP-2-acetamido-2,6-dideoxy-beta-L-arabino-hexos-4-ulose. UDP-N-acetyl-alpha-D-glucosamine <=> UDP-2-acetamido-2,6-dideoxy-beta-L-arabino-hexos-4-ulose + H2O (R09697, EC 4.2.1.115). Catalysed by UDP-N-acetylglucosamine 4,6-dehydratase: pseB (K0H80_06550).
- D-Mannose 6-phosphate <=> D-Mannose 1-phosphate (R01818, EC 5.4.2.8). Catalysed by phosphomannomutase: K0H80_12995.
- dTDP-4-amino-4,6-dideoxy-D-glucose => dTDP-4-acetamido-4,6-dideoxy-D-glucose. Acetyl-CoA + dTDP-4-amino-4,6-dideoxy-D-glucose <=> CoA + dTDP-4-acetamido-4,6-dideoxy-D-glucose (R10174, EC 2.3.1.209). Catalysed by dTDP-4-amino-4,6-dideoxy-D-glucose acyltransferase: K0H80_07010.
- UDP-glucose <=> UDP-alpha-D-galactose (R00291, EC 5.1.3.2). Catalysed by UDP-glucose 4-epimerase: galE (K0H80_07195), galE (K0H80_11655).
- D-Glucose 1-phosphate => ADP-glucose. ATP + D-Glucose 1-phosphate <=> Diphosphate + ADP-glucose (R00948, EC 2.7.7.27). Catalysed by glucose-1-phosphate adenylyltransferase: glgC (K0H80_05845).
- alpha-D-Glucose 6-phosphate <=> D-Fructose 6-phosphate (R13199, EC 5.3.1.9). Catalysed by glucose-6-phosphate isomerase: pgi (K0H80_05415).
- N-Acetyl-D-glucosamine => N-Acetyl-alpha-D-glucosamine 1-phosphate. N-Acetyl-D-glucosamine + ATP <=> N-Acetyl-alpha-D-glucosamine 1-phosphate + ADP (R08968, EC 2.7.1.162, 2.7.1.-). Catalysed by N-acetylmuramate 1-kinase: K0H80_04470.
- D-Fructose => D-Fructose 6-phosphate. ATP + D-Fructose <=> ADP + D-Fructose 6-phosphate (R00760, EC 2.7.1.4). Catalysed by fructokinase: mak (K0H80_07170).

The pathway described above: Biosynthesis of nucleotide sugars - Shewanella aegiceratis
KEGG pathway saeg01250
Class: Pathway map

## Modules complete in this genome
- CMP-KDO biosynthesis, ribulose-5P => CMP-KDO (M00063)
- ADP-LDmanHep biosynthesis, sedoheptulose-7P => ADP-LDmanHep (M00064)
- UDP-Gal biosynthesis, Gal => UDP-Gal (M00554)
- dTDP-L-Rha biosynthesis, Glc-1P => dTDP-L-Rha (M00793)
- UDP-GlcNAc biosynthesis, prokaryotes, Fru-6P => UDP-GlcNAc (M00909)
- UDP-MurNAc biosynthesis, Fru-6P => UDP-MurNAc (M00995)
- UDP-ManNAcA biosynthesis, UDP-GlcNAc => UDP-ManNAcA (M01014)
- UDP-MurNAc biosynthesis, anhMurNAc => UDP-MurNAc (M00996)
